Transport, Outer Membrane Porin in an organism or community that the file does not name (part 1 of 2)
Subsystem of universe_draft (cdanielmachado/carveme), a genome-scale metabolic model of an organism or community that the file does not name. It holds 299 reactions.
The model file names no subsystems; reactions are grouped by the subsystem or pathway that their identifiers have in BiGG, VMH, KEGG or MetaCyc, so a group may be only a fragment of its pathway.

1. (R)-Propane-1,2-diol transport via diffusion (extracellular to periplasm)
   (R)-Propane-1,2-diol [extracellular space] ⇌ (R)-Propane-1,2-diol [periplasm]

2. (S)-Propane-1,2-diol transport via diffusion (extracellular to periplasm)
   (S)-Propane-1,2-diol [extracellular space] ⇌ (S)-Propane-1,2-diol [periplasm]

3. 23cAMP transport via diffusion (extracellular to periplasm)
   2',3'-Cyclic AMP [extracellular space] ⇌ 2',3'-Cyclic AMP [periplasm]

4. 23cCMP transport via diffusion (extracellular to periplasm)
   2',3'-Cyclic CMP [extracellular space] ⇌ 2',3'-Cyclic CMP [periplasm]

5. 23cGMP transport via diffusion (extracellular to periplasm)
   2',3'-Cyclic GMP [extracellular space] ⇌ 2',3'-Cyclic GMP [periplasm]

6. 23cUMP transport via diffusion (extracellular to periplasm)
   2',3'-Cyclic UMP [extracellular space] ⇌ 2',3'-Cyclic UMP [periplasm]

7. 2,3-diaminopropionate transport via diffusion
   2,3-diaminopropionate [extracellular space] ⇌ 2,3-diaminopropionate [periplasm]

8. Meso-2,6-Diaminoheptanedioate transport via diffusion (extracellular to periplasm)
   Meso-2,6-Diaminoheptanedioate [extracellular space] ⇌ Meso-2,6-Diaminoheptanedioate [periplasm]

9. D Glycerate 2 phosphate transport via diffusion extracellular to periplasm
   D-Glycerate 2-phosphate [extracellular space] ⇌ D-Glycerate 2-phosphate [periplasm]

10. Dihydroxyphenylacetaldehyde transport via diffusion (extracellular to periplasm)
   3,4-Dihydroxyphenylacetaldehyde [extracellular space] ⇌ 3,4-Dihydroxyphenylacetaldehyde [periplasm]

11. 3AMP transport via diffusion (extracellular to periplasm)
   3'-AMP [extracellular space] ⇌ 3'-AMP [periplasm]

12. 3CMP transport via diffusion (extracellular to periplasm)
   3'-cmp [extracellular space] ⇌ 3'-cmp [periplasm]

13. 3GMP transport via diffusion (extracellular to periplasm)
   3'-GMP [extracellular space] ⇌ 3'-GMP [periplasm]

14. 3 hydroxyphenylacetic acid transport via diffusion extracellular to periplasm
   3 Hydroxyphenylacetic acid [extracellular space] ⇌ 3 Hydroxyphenylacetic acid [periplasm]

15. 3-hydroxypropionate transport via diffusion (extracellular to periplasm)
   3-Hydroxypropanoate [extracellular space] ⇌ 3-Hydroxypropanoate [periplasm]

16. LalaDgluMdap (tripeptide) transport via diffusion (extracellular to periplasm)
   L-alanine-D-glutamate-meso-2,6-diaminoheptanedioate [extracellular space] ⇌ L-alanine-D-glutamate-meso-2,6-diaminoheptanedioate [periplasm]

17. 3 Phospho D glycerate transport via diffusion extracellular to periplasm
   3-Phospho-D-glycerate [extracellular space] ⇌ 3-Phospho-D-glycerate [periplasm]

18. 3UMP transport via diffusion (extracellular to periplasm)
   3'-UMP [extracellular space] ⇌ 3'-UMP [periplasm]

19. 4-hydroxy-benzyl alcohol transport via diffusion (extracellular to periplasm)
   4-Hydroxy-benzyl alcohol [extracellular space] ⇌ 4-Hydroxy-benzyl alcohol [periplasm]

20. 4-hydroxyphenylacetaldehyde transport via diffusion (extracellular to periplasm)
   4-Hydroxyphenylacetaldehyde [extracellular space] ⇌ 4-Hydroxyphenylacetaldehyde [periplasm]

21. 4 hydroxyphenylacetate transport via diffusion extracellular to periplasm
   4 Hydroxyphenylacetic acid C8H8O3 [extracellular space] ⇌ 4 Hydroxyphenylacetic acid C8H8O3 [periplasm]

22. LalaDgluMdapDala (pentapeptide) transport via diffusion (extracellular to periplasm)
   L-alanine-D-glutamate-meso-2,6-diaminoheptanedioate-D-alanine [extracellular space] ⇌ L-alanine-D-glutamate-meso-2,6-diaminoheptanedioate-D-alanine [periplasm]

23. 5-Dehydro-D-gluconate transport via diffusion (extracellular to periplasm)
   5-Dehydro-D-gluconate [extracellular space] ⇌ 5-Dehydro-D-gluconate [periplasm]

24. 5-Methylthio-D-ribose transport via proton diffusion (extracellular to periplasm)
   5-Methylthio-D-ribose [extracellular space] ⇌ 5-Methylthio-D-ribose [periplasm]

25. 4-aminobutyrate transport via diffusion (extracellular to periplasm)
   4-Aminobutanoate [extracellular space] ⇌ 4-Aminobutanoate [periplasm]

26. Acetoacetate transport via diffusion (extracellular to periplasm)
   Acetoacetate [extracellular space] ⇌ Acetoacetate [periplasm]

27. Acetaldehyde transport via diffusion (extracellular to periplasm)
   Acetaldehyde [extracellular space] ⇌ Acetaldehyde [periplasm]

28. N-acetyl-D-galactosamine 1-phosphate transport via diffusion (extracellular to periplasm)
   N-Acetyl-D-galactosamine 1-phosphate [extracellular space] ⇌ N-Acetyl-D-galactosamine 1-phosphate [periplasm]

29. N-acetyl-D-galactosamine transport via diffusion (extracellular to periplasm)
   N-Acetyl-D-galactosamine [extracellular space] ⇌ N-Acetyl-D-galactosamine [periplasm]

30. N-acetyl-D-glucosamine 1-phosphate transport via diffusion (extracellular to periplasm)
   N-Acetyl-D-glucosamine 1-phosphate [extracellular space] ⇌ N-Acetyl-D-glucosamine 1-phosphate [periplasm]

31. N-Acetyl-D-glucosamine transport via diffusion (extracellular to periplasm)
   N-Acetyl-D-glucosamine [extracellular space] ⇌ N-Acetyl-D-glucosamine [periplasm]

32. N-acetyl-D-mannosamine transport via diffusion (extracellular to periplasm)
   N-Acetyl-D-mannosamine [extracellular space] ⇌ N-Acetyl-D-mannosamine [periplasm]

33. N-acetylmuramate transport via diffusion (extracellular to periplasm)
   N-Acetylmuramate [extracellular space] ⇌ N-Acetylmuramate [periplasm]

34. Cisaconitat transport via diffusion extracellular to periplasm
   Cis-Aconitate [extracellular space] ⇌ Cis-Aconitate [periplasm]

35. O-Acetyl-L-serine transport via diffusion (extracellular to periplasm)
   O-Acetyl-L-serine [extracellular space] ⇌ O-Acetyl-L-serine [periplasm]

36. Acetate transport via diffusion (extracellular to periplasm)
   Acetate [extracellular space] ⇌ Acetate [periplasm]

37. Adenine transport via diffusion (extracellular to periplasm)
   Adenine [extracellular space] ⇌ Adenine [periplasm]

38. AEP transport via diffusion extracellular to periplasm
   2-Aminoethylphosphonate [extracellular space] ⇌ 2-Aminoethylphosphonate [periplasm]

39. Agmatine transport via diffusion (extracellular to periplasm)
   Agmatine [extracellular space] ⇌ Agmatine [periplasm]

40. Aminoimidazole riboside transport via diffusion extracellular to periplasm
   Aminoimidazole-riboside [extracellular space] ⇌ Aminoimidazole-riboside [periplasm]

41. Alpha-ketoglutarate transport via diffusion (extracellular to periplasm)
   2-Oxoglutarate [extracellular space] ⇌ 2-Oxoglutarate [periplasm]

42. D-alanyl-D-alanine (DalaDala) transport via diffusion (extracellular to periplasm)
   D-Alanyl-D-alanine [extracellular space] ⇌ D-Alanyl-D-alanine [periplasm]

43. L-alanine transport via diffusion (extracellular to periplasm)
   L-Alanine [extracellular space] ⇌ L-Alanine [periplasm]

44. Allose transport via diffusion (extracellular to periplasm)
   D-Allose [extracellular space] ⇌ D-Allose [periplasm]

45. Allantoin transport via diffusion (extracellular to periplasm)
   Allantoin [extracellular space] ⇌ Allantoin [periplasm]

46. AMP transport via diffusion (extracellular to periplasm)
   AMP [extracellular space] ⇌ AMP [periplasm]

47. GlcNAc-anhMurNAc transport via diffusion (extracellular to periplasm)
   N-Acetyl-D-glucosamine(anhydrous)N-Acetylmuramic acid [extracellular space] ⇌ N-Acetyl-D-glucosamine(anhydrous)N-Acetylmuramic acid [periplasm]

48. L-arabinose transport via diffusion (extracellular to periplasm)
   L-Arabinose [extracellular space] ⇌ L-Arabinose [periplasm]

49. Arbutin transport via diffusion (extracellular to periplasm)
   Arbutin [extracellular space] ⇌ Arbutin [periplasm]

50. L-arginine transport via diffusion (extracellular to periplasm)
   L-Arginine [extracellular space] ⇌ L-Arginine [periplasm]

51. L-ascorbate transport via diffusion (extracellular to periplasm)
   L-Ascorbate [extracellular space] ⇌ L-Ascorbate [periplasm]

52. L-asparagine transport via diffusion (extracellular to periplasm)
   L-Asparagine [extracellular space] ⇌ L-Asparagine [periplasm]

53. Arsenite transport via diffusion (extracellular to periplasm)
   Arsenite [extracellular space] ⇌ Arsenite [periplasm]

54. L-aspartate transport via diffusion (extracellular to periplasm)
   L-Aspartate [extracellular space] ⇌ L-Aspartate [periplasm]

55. Beta-alanine transport via diffusion (extracellular to periplasm)
   Beta-Alanine [extracellular space] ⇌ Beta-Alanine [periplasm]

56. Biotin transport via diffusion (extracellular to periplasm)
   Biotin [extracellular space] ⇌ Biotin [periplasm]

57. Butanesulfonate transport via diffusion (extracellular to periplasm)
   Butanesulfonate [extracellular space] ⇌ Butanesulfonate [periplasm]

58. Butyrate transport via diffusion (extracellular to periplasm)
   Butyrate (n-C4:0) [extracellular space] ⇌ Butyrate (n-C4:0) [periplasm]

59. Calcium (Ca+2) transport via diffusion (extracellular to periplasm), EC 3.6.3.8
   Calcium [extracellular space] ⇌ Calcium [periplasm]

60. Cadmium (Cd+2) transport via diffusion (extracellular to periplasm)
   Cadmium [extracellular space] ⇌ Cadmium [periplasm]

61. L-Cysteinylglycine transport via diffusion (extracellular to periplasm)
   Cys-Gly [extracellular space] ⇌ Cys-Gly [periplasm]

62. Choline transport via diffusion (extracellular to periplasm)
   Choline [extracellular space] ⇌ Choline [periplasm]

63. Chitobiose transport via diffusion (extracellular to periplasm)
   N,N'-diacetylchitobiose [extracellular space] ⇌ N,N'-diacetylchitobiose [periplasm]

64. Citrate transport via diffusion (extracellular to periplasm)
   Citrate [extracellular space] ⇌ Citrate [periplasm]

65. Cellobiose transport transport via diffusion extracellular to periplasm
   Cellobiose [extracellular space] ⇌ Cellobiose [periplasm]

66. Cellobiose transport via permease
   Cellobiose [periplasm] ⇌ Cellobiose [cytosol]

67. Chloride (Cl-1) transport via diffusion (extracellular to periplasm)
   Chloride [extracellular space] ⇌ Chloride [periplasm]

68. CMP transport via diffusion (extracellular to periplasm)
   CMP [extracellular space] ⇌ CMP [periplasm]

69. Chloramphenicol transport via diffusion (extracellular to periplasm)
   Chloramphenicol [extracellular space] ⇌ Chloramphenicol [periplasm]

70. CO2 transport via diffusion (extracellular to periplasm)
   CO2 [extracellular space] ⇌ CO2 [periplasm]

71. Cobalt (Co+2) transport via diffusion (extracellular to periplasm)
   Co2+ [extracellular space] ⇌ Co2+ [periplasm]

72. D-carnitine transport via diffusion (extracellular to periplasm)
   D-Carnitine [extracellular space] ⇌ D-Carnitine [periplasm]

73. L-carnitine transport via diffusion (extracellular to periplasm)
   L-Carnitine [extracellular space] ⇌ L-Carnitine [periplasm]

74. Cytosine transport via diffusion (extracellular to periplasm)
   Cytosine [extracellular space] ⇌ Cytosine [periplasm]

75. Copper (Cu+2) transport via diffusion (extracellular to periplasm)
   Cu2+ [extracellular space] ⇌ Cu2+ [periplasm]

76. Copper (Cu+1) transport via diffusion (extracellular to periplasm)
   Cu+ [extracellular space] ⇌ Cu+ [periplasm]

77. Cyanide transport via diffusion (extracellular to periplasm)
   Hydrogen cyanide [extracellular space] ⇌ Hydrogen cyanide [periplasm]

78. Cyanate transport via diffusion (extracellular to periplasm)
   Cyanate [extracellular space] ⇌ Cyanate [periplasm]

79. D-cysteine transport via diffusion (extracellular to periplasm)
   D-Cysteine [extracellular space] ⇌ D-Cysteine [periplasm]

80. L cystine transport via diffusion extracellular to periplasm
   L Cystine [extracellular space] ⇌ L Cystine [periplasm]

81. L-cysteine transport via diffusion (extracellular to periplasm)
   L-Cysteine [extracellular space] ⇌ L-Cysteine [periplasm]

82. Cytidine transport via diffusion (extracellular to periplasm)
   Cytidine [extracellular space] ⇌ Cytidine [periplasm]

83. D-Alanine transport via diffusion (extracellular to periplasm)
   D-Alanine [extracellular space] ⇌ D-Alanine [periplasm]

84. DAMP transport via diffusion (extracellular to periplasm)
   DAMP [extracellular space] ⇌ DAMP [periplasm]

85. 1,5-Diaminopentane transport via diffusion (extracellular to periplasm)
   1,5-Diaminopentane [extracellular space] ⇌ 1,5-Diaminopentane [periplasm]

86. D-arabinose transport via diffusion (extracellular to periplasm)
   D Arabinose [extracellular space] ⇌ D Arabinose [periplasm]

87. Decanoate transport via diffusion (extracellular to periplasm)
   Decanoate (n-C10:0) [extracellular space] ⇌ Decanoate (n-C10:0) [periplasm]

88. DCMP transport via diffusion (extracellular to periplasm)
   DCMP [extracellular space] ⇌ DCMP [periplasm]

89. 2-dehydro-3-deoxy-D-gluconate transport via diffusion (extracellular to periplasm)
   2-Dehydro-3-deoxy-D-gluconate [extracellular space] ⇌ 2-Dehydro-3-deoxy-D-gluconate [periplasm]

90. DGMP transport via diffusion (extracellular to periplasm)
   DGMP [extracellular space] ⇌ DGMP [periplasm]

91. Deoxyguanosine transport via diffusion (extracellular to periplasm)
   Deoxyguanosine [extracellular space] ⇌ Deoxyguanosine [periplasm]

92. Dihydroxyacetone transport via diffusion (extracellular to periplasm)
   Dihydroxyacetone [extracellular space] ⇌ Dihydroxyacetone [periplasm]

93. DIMP transport via diffusion (extracellular to periplasm)
   DIMP [extracellular space] ⇌ DIMP [periplasm]

94. Deoxyinosine transport via diffusion (extracellular to periplasm)
   Deoxyinosine [extracellular space] ⇌ Deoxyinosine [periplasm]

95. D-lactate transport via diffusion (extracellular to periplasm)
   D-Lactate [extracellular space] ⇌ D-Lactate [periplasm]

96. Dimethyl sulfoxide transport via diffusion (extracellular to periplasm)
   Dimethyl sulfoxide [extracellular space] ⇌ Dimethyl sulfoxide [periplasm]

97. Dimethyl sulfide transport via diffusion (extracellular to periplasm)
   Dimethyl sulfide [extracellular space] ⇌ Dimethyl sulfide [periplasm]

98. Dopamine transport via diffusion (extracellular to periplasm)
   Dopamine [extracellular space] ⇌ Dopamine [periplasm]

99. Doxorubicin transport via diffusion (extracellular to periplasm)
   Doxorubicin [extracellular space] ⇌ Doxorubicin [periplasm]

100. Deoxyribose transport via diffusion extracellular to periplasm
   Deoxyribose [extracellular space] ⇌ Deoxyribose [periplasm]

101. D-serine transport via diffusion (extracellular to periplasm)
   D-Serine [extracellular space] ⇌ D-Serine [periplasm]

102. DTMP transport via diffusion (extracellular to periplasm)
   DTMP [extracellular space] ⇌ DTMP [periplasm]

103. DUMP transport via diffusion (extracellular to periplasm)
   DUMP [extracellular space] ⇌ DUMP [periplasm]

104. Ethanolamine transport via diffusion (extracellular)
   Ethanolamine [extracellular space] ⇌ Ethanolamine [periplasm]

105. Ethanesulfonate transport via diffusion (extracellular to periplasm)
   Ethanesulfonate [extracellular space] ⇌ Ethanesulfonate [periplasm]

106. Ethanol transport via diffusion (extracellular to periplasm)
   Ethanol [extracellular space] ⇌ Ethanol [periplasm]

107. Fructose 6-phosphate transport via diffusion (extracellular to periplasm)
   D-Fructose 6-phosphate [extracellular space] ⇌ D-Fructose 6-phosphate [periplasm]

108. Formaldehyde transport via diffusion (extracellular to periplasm)
   Formaldehyde [extracellular space] ⇌ Formaldehyde [periplasm]

109. Iron (II) transport via diffusion (extracellular to periplasm)
   Fe2+ [extracellular space] ⇌ Fe2+ [periplasm]

110. Iron (III) transport via diffusion (extracellular to periplasm)
   Fe3+ [extracellular space] ⇌ Fe3+ [periplasm]

111. Ferrioxamine B transport via diffusion extracellular to periplasm
   Ferrioxamine-B [extracellular space] ⇌ Ferrioxamine-B [periplasm]

112. Ferrioxamine E transport via diffusion extracellular to periplasm
   Ferrioxamine-E [extracellular space] ⇌ Ferrioxamine-E [periplasm]

113. Ferrioxamine G transport via diffusion extracellular to periplasm
   Ferrioxamine-G [extracellular space] ⇌ Ferrioxamine-G [periplasm]

114. Formamide transport via diffusion extracellular to periplasm
   Formamide [extracellular space] ⇌ Formamide [periplasm]

115. Formate transport via diffusion (extracellular to periplasm)
   Formate [extracellular space] ⇌ Formate [periplasm]

116. Fructoselysine transporter via diffusion (extracellular)
   Fructoselysine [extracellular space] ⇌ Fructoselysine [periplasm]

117. D-fructose transport via diffusion (extracellular to periplasm)
   D-Fructose [extracellular space] ⇌ D-Fructose [periplasm]

118. D-fructuronate transport via diffusion (extracellular)
   D-Fructuronate [extracellular space] ⇌ D-Fructuronate [periplasm]

119. L-fucose transport via diffusion (extracellular to periplasm)
   L-Fucose [extracellular space] ⇌ L-Fucose [periplasm]

120. Fumarate transport via diffusion (extracellular to periplasm)
   Fumarate [extracellular space] ⇌ Fumarate [periplasm]

121. Fusidic acid transport via diffusion (extracellular to periplasm)
   Fusidic acid [extracellular space] ⇌ Fusidic acid [periplasm]

122. D-glucose 1-phosphate transport via diffusion
   D-Glucose 1-phosphate [extracellular space] ⇌ D-Glucose 1-phosphate [periplasm]

123. Glycero-3-phosphocholine transport via diffusion (extracellular to periplasm)
   Sn-Glycero-3-phosphocholine [extracellular space] ⇌ Sn-Glycero-3-phosphocholine [periplasm]

124. Glycero-3-phosphoethanolamine transport via diffusion (extracellular to periplasm)
   Sn-Glycero-3-phosphoethanolamine [extracellular space] ⇌ Sn-Glycero-3-phosphoethanolamine [periplasm]

125. Glycerophoglycerol transport via diffusion (extracellular to periplasm)
   Glycerophosphoglycerol [extracellular space] ⇌ Glycerophosphoglycerol [periplasm]

126. Glycero-3-phospho-1-inositol transport via diffusion (extracellular to periplasm)
   Sn-Glycero-3-phospho-1-inositol [extracellular space] ⇌ Sn-Glycero-3-phospho-1-inositol [periplasm]

127. Glycerophosphserine transport via diffusion (extracellular to periplasm)
   Glycerophosphoserine [extracellular space] ⇌ Glycerophosphoserine [periplasm]

128. Glucose 6-phosphate transport via diffusion (extracellular to periplasm)
   D-Glucose 6-phosphate [extracellular space] ⇌ D-Glucose 6-phosphate [periplasm]

129. D-galactose 1-phosphate transport via diffusion (extracellular to periplasm)
   Alpha-D-Galactose 1-phosphate [extracellular space] ⇌ Alpha-D-Galactose 1-phosphate [periplasm]

130. D Galactosamine transport transport via diffusion extracellular to periplasm
   D Galactosamine [extracellular space] ⇌ D Galactosamine [periplasm]

131. Beta D-galactose transport via diffusion (extracellular to periplasm)
   Beta D-Galactose [extracellular space] ⇌ Beta D-Galactose [periplasm]

132. L-galactonate transport via diffusion (extracellular to periplasm)
   L-Galactonate [extracellular space] ⇌ L-Galactonate [periplasm]

133. D-galactonate transport via diffusion (extracellular to periplasm)
   D-Galactonate [extracellular space] ⇌ D-Galactonate [periplasm]

134. D-galactarte transport via diffusion (extracellular to periplasm)
   D-Galactarate [extracellular space] ⇌ D-Galactarate [periplasm]

135. D-galactose transport via diffusion (extracellular to periplasm)
   D-Galactose [extracellular space] ⇌ D-Galactose [periplasm]

136. Galactitol transport via diffusion (extracellular to periplasm)
   Galactitol [extracellular space] ⇌ Galactitol [periplasm]

137. D-galacturonate transport via diffusion (extracellular to periplasm)
   D-Galacturonate [extracellular space] ⇌ D-Galacturonate [periplasm]

138. D-glucosamine 6-phosphate transport via diffusion (extracellular to periplasm)
   D-Glucosamine 6-phosphate [extracellular space] ⇌ D-Glucosamine 6-phosphate [periplasm]

139. D-glucosamine transport via diffusion (extracellular to periplasm)
   D-Glucosamine [extracellular space] ⇌ D-Glucosamine [periplasm]

140. Gamma-butyrobetaine transport via diffusion (extracellular to periplasm)
   Gamma-butyrobetaine [extracellular space] ⇌ Gamma-butyrobetaine [periplasm]

141. GDP transport via diffusion (extracellular to periplasm)
   GDP [extracellular space] ⇌ GDP [periplasm]

142. D-gluconate transport via diffusion (extracellular to periplasm)
   D-Gluconate [extracellular space] ⇌ D-Gluconate [periplasm]

143. D-glucarate transport via diffusion (extracellular to periplasm)
   D-Glucarate [extracellular space] ⇌ D-Glucarate [periplasm]

144. Glucose transport via diffusion (extracellular to periplasm)
   D-Glucose [extracellular space] ⇌ D-Glucose [periplasm]

145. D-glucuronate 1-phosphate transport via diffusion (extracellular to periplasm)
   D-Glucuronate 1-phosphate [extracellular space] ⇌ D-Glucuronate 1-phosphate [periplasm]

146. D-glucuronat transport via diffusion (extracellular to periplasm)
   D-Glucuronate [extracellular space] ⇌ D-Glucuronate [periplasm]